Escherichia_47 (cgj-tang/MAMBO_MCMC_run): Exchange and demand reactions
Organism: Escherichia coli IHE3034
155 reactions.

Boundary reactions, extracellular_0, both ways: H+; Adenosine; Fumarate; Galactose; Succinate; L-methionine R-oxide; Pb; Xylose; Glycine; L-alanylglycine; Deoxyuridine; ala-L-Thr-L; PPi; Putrescine; ala-L-glu-L; Salicin; L-Threonine; L-Proline; Na+; Cd2+; Cbl; L-Lysine; Cadaverine; Inosine; GLUM; D-Fructose; Glycerol-3-phosphate; H2O; L-Glutamate; Ubiquinone-8; Ubiquinol-8; Cytidine; Ca2+; Cu2+; L-Leucine; L-Idonate; Thymidine; D-Mannitol; Cys-Gly; GLCN; NH3; Xanthosine; L-Arginine; Ornithine; Fe2+; Maltose; Nicotinamide ribonucleotide; Glycerol; Gly-Met; Phosphate; GABA; D-glucose-6-phosphate; L-Methionine; Deoxyadenosine; Zn2+; fe3; Uridine; Palmitate; L-Histidine; ala-L-asp-L; Deoxycytidine; Sucrose; L-Isoleucine; Dulcose; Taurine; 2-keto-3-deoxygluconate; Gly-Phe; D-Serine; Spermidine; L-Serine; PAN; Ferrichrome; D-Methionine; L-Aspartate; N-Acetyl-D-glucosamine; L-Alanine; Gly-Cys; Ursin; Deoxyguanosine; Glucuronate; XAN; Gly-Gln; Allantoin; Phenylpropanoate; Deoxyinosine; L-Arabinose; Amylotriose; Citrate; Sorbitol; Vitamin B12r; D-Galacturonate; D-Alanine; Cytosine; D-Galactonate; Mg; K+; D-Mannose; Thiamin; Thyminose; L-Lactate; D-Mucic acid; L-Tryptophan; L-Malate; Formate; Gly-Tyr; Sulfate; BET; Myristic acid; D-Glucarate; Mn2+; Co2+; Guanosine; L-Methionine S-oxide; Cl-; 2-Oxoglutarate; Hg2+; Ala-Leu; Aminoethanol; gly-asp-L; D-Glucose; Fe(III)dicitrate; TRHL; D-Ribose; HYXN; gly-pro-L; Glycolate; H2S2O3; Maltohexaose; Gly-Leu; L-Tyrosine; O2; Vitamin B12; Choline; gly-glu-L; L-Valine; Ala-Gln; Uracil; L-Glutamine; met-L-ala-L; gly-asn-L; ocdca; LACT; Ala-His; L-Rhamnose; L-Phenylalanine; L-Fucose 1-phosphate; CELB; D-mannose-6-phosphate; Carnitine; gamma-butyrobetaine.
Boundary reactions, extracellular_0, both ways: CO2; Heme.
Boundary reactions, cytosol_0, both ways: 4-5-dihydroxy-2-3-pentanedione; glycogen(n-1); Biomass.